One subsystem of blankName (saracardoso/Metabolic_Models), a genome-scale metabolic model of Homo sapiens: 4034 reactions and 586 genes (part 14 of 21).

2609. Transport of Trans-Hexadec-2-Enoyl Coenzyme A
   (2E)-hexadecenoyl-CoA [cytosol] ⇌ (2E)-hexadecenoyl-CoA [peroxisome]

2610. H+/K+ Gastric/Non-Gastric P-ATPase And ABC ATPase, EC 3.6.3.10
   ATP [cytosol] + H2O [cytosol] + K+ [extracellular] → ADP [cytosol] + H+ [extracellular] + K+ [cytosol] + Pi [cytosol]
   Genes: ATP4A and ATP4B
   Evidence: PMID 2160952, 7900835 Closed in the default model.

2611. Hydroxymethylglutaryl Coenzyme A Reversible Peroxisomal Transport
   HMG-CoA [cytosol] ⇌ HMG-CoA [peroxisome]
   Evidence: PMID 14713247

2612. H Transporter, Endoplasmic Reticulum
   H+ [cytosol] ⇌ H+ [endoplasmic reticulum]

2613. H Transporter, Peroxisome
   H+ [cytosol] → H+ [peroxisome] Closed in the default model.

2614. Lactose Transport from Golgi to Extracellular (Via Vesicle), EC 1.14.13.9
   lactose [Golgi apparatus] → lactose [extracellular] Closed in the default model.

2615. Transport of Lipoate  via Sodium Symport
   ATP [cytosol] + H2O [cytosol] + lipoic acid [extracellular] + Na+ [extracellular] → ADP [cytosol] + H+ [cytosol] + lipoic acid [cytosol] + Na+ [cytosol] + Pi [cytosol]
   Genes: SLC5A6
   Evidence: PMID 10329687, 10334869, 12646417, 15561972, 9516450 Closed in the default model.

2616. Lysophosphatidylcholine Transport
   2-lysolecithin pool [extracellular] ⇌ 2-lysolecithin pool [cytosol]
   Evidence: PMID 9430701

2617. Monoacylglycerol 2 Transport, EC 1.2.1.5
   1-acylglycerol-3P pool [extracellular] ⇌ 1-acylglycerol-3P pool [cytosol]
   Evidence: PMID 10344773

2618. Sodium Transport (Uniport)
   Na+ [extracellular] → Na+ [cytosol]
   Genes: SLC5A1 or SLC5A5 or SLC5A3
   Evidence: PMID 10893432, 11024018, 11034615, 12679487, 12748858, 1372904, 15546855, 2490366, 7537337, 7789985, 8063771, 8559252, 8806637, 9341168 Closed in the default model.

2619. Sodium/Ammonium Proton Antiporter
   Na+ [cytosol] + NH4+ [extracellular] → Na+ [extracellular] + NH4+ [cytosol]
   Genes: SLC9A3 or SLC9A1 or SLC9A2
   Evidence: PMID 10444453, 12845533, 2536298, 2581505, 7631746, 8199403, 8595899 Closed in the default model.

2620. Transport of Ammonium ion via Proton Antiport, EC 2.7.4.6
   H+ [extracellular] + NH4+ [cytosol] → H+ [cytosol] + NH4+ [extracellular]
   Genes: RHAG or RHBG
   Evidence: PMID 10444453, 11024028, 12920597, 1417776, 14966114, 15284342, 8595899 Closed in the default model.

2621. Fatty Acid Intracellular Transport
   octanoyl-CoA [cytosol] ⇌ octanoyl-CoA [peroxisome]

2622. Oxalate Transport Out of Peroxisome, EC 4.1.1.23
   oxalate [peroxisome] → oxalate [cytosol]
   Evidence: PMID 15240345 Closed in the default model.

2623. Phosphatidate Transport, Nuclear
   phosphatidate-LD-TAG pool [cytosol] → phosphatidate-LD-TAG pool [nucleus] Closed in the default model.

2624. Phosphatidylcholine Flippase, EC 3.6.3.1
   ATP [cytosol] + H2O [cytosol] + PC-LD pool [mitochondria] → ADP [cytosol] + H+ [cytosol] + PC-LD pool [cytosol] + Pi [cytosol]
   Genes: ATP10A
   Evidence: PMID 10856717, 11353404

2625. MAR00476
   ATP [cytosol] + H2O [cytosol] + PC-LD pool [cytosol] → ADP [cytosol] + H+ [cytosol] + PC-LD pool [extracellular] + Pi [cytosol]
   Genes: ABCB4 or ABCA1
   Evidence: PMID 16858612 Closed in the default model.

2626. MAR00734
   PC-LD pool [cytosol] → PC-LD pool [Golgi apparatus] Closed in the default model.

2627. Transport of Phosphatidylcholine
   PC-LD pool [cytosol] → PC-LD pool [extracellular]

2628. Phosphatidylcholine Scramblase
   PC-LD pool [cytosol] → PC-LD pool [nucleus] Closed in the default model.

2629. Fatty Acid Transport via Diffusion, EC 1.14.99.1
   Phytanate [extracellular] ⇌ Phytanate [cytosol]

2630. Phosphate Transport, Endoplasmic Reticulum
   Pi [endoplasmic reticulum] ⇌ Pi [cytosol]
   Genes: SLC37A4
   Evidence: PMID 11879177

2631. Phosphate Transporter, Peroxisome, EC 2.4.1.198
   Pi [cytosol] ⇌ Pi [peroxisome]

2632. Transport of Pristanal, Peroxisomal
   2(S)-pristanal [peroxisome] ⇌ 2(S)-pristanal [cytosol]

2633. Transport of Pristanic Acid, Peroxisomal, EC 1.13.11.27
   pristanic acid [peroxisome] → pristanic acid [cytosol] Closed in the default model.

2634. Transport (ATP-Dependent) into Extracellular Space
   ATP [cytosol] + H2O [cytosol] + pristanic acid [cytosol] → ADP [cytosol] + H+ [cytosol] + Pi [cytosol] + pristanic acid [extracellular]
   Evidence: PMID 9831619, 5555776, 23104810

2635. Fatty Acid Retinol Efflux
   retinyl-ester [cytosol] → retinyl-ester [extracellular]
   Evidence: PMID 1503811

2636. Fatty Acid Retinol Efflux (9-Cis)
   Fatty Acid 9-Cis-Retinol [cytosol] → Fatty Acid 9-Cis-Retinol [extracellular]
   Evidence: PMID 1503811 Closed in the default model.

2637. Ser/Thr Transport (from Golgi to Lysosome)
   Protein-Linked Serine Or Threonine Residue (O-Glycosylation Site) [Golgi apparatus] → Protein-Linked Serine Or Threonine Residue (O-Glycosylation Site) [lysosome]
   Evidence: PMID 10811962, 11161786 Closed in the default model.

2638. Bile Acid Intracellular Transport, EC 3.2.1.26
   taurocholate [peroxisome] → taurocholate [cytosol] Closed in the default model.

2639. Bile Acid Intracellular Transport
   taurochenodeoxycholate [peroxisome] → taurochenodeoxycholate [cytosol] Closed in the default model.

2640. Thiamine Monophosphate Transport in via Anion Antiport
   H2O [cytosol] + thiamin-P [extracellular] → H2O [extracellular] + thiamin-P [cytosol]
   Genes: SLC19A1
   Evidence: PMID 10542220, 14770311 Closed in the default model.

2641. Thiamine Diphosphate Transport in via Anion Antiport, Mitochondria
   2 H2O [mitochondria] + thiamin-PP [cytosol] → 2 H2O [cytosol] + thiamin-PP [mitochondria]
   Evidence: PMID 12014993 Closed in the default model.

2642. Thiamine Triphosphate Transport in via Anion Antiport
   3 H2O [extracellular] + thiamin-PPP [cytosol] → 3 H2O [cytosol] + thiamin-PPP [extracellular]
   Genes: SLC19A1
   Evidence: PMID 10542220, 14770311

2643. Fatty Acid Intracellular Transport
   (5Z,8Z,11Z,14Z,17Z)-eicosapentaenoyl-CoA [cytosol] → (5Z,8Z,11Z,14Z,17Z)-eicosapentaenoyl-CoA [peroxisome] Closed in the default model.

2644. 27 Hydroxy Cholesterol Transport
   26-hydroxycholesterol [endoplasmic reticulum] ⇌ 26-hydroxycholesterol [mitochondria]

2645. Transport of 26-Hydroxycholesterol, Intracellular
   26-hydroxycholesterol [mitochondria] ⇌ 26-hydroxycholesterol [cytosol]

2646. Transport of 26-Hydroxycholesterol, Extracellular Space, within Lipoproteins
   26-hydroxycholesterol [cytosol] → 26-hydroxycholesterol [extracellular]
   Evidence: PMID 10998465

2647. 24 Trihydroxy Cholesterol Transport, EC 6.2.1.7
   cholest-5-ene-3beta,7alpha,24(S)-triol [endoplasmic reticulum] → cholest-5-ene-3beta,7alpha,24(S)-triol [cytosol] Closed in the default model.

2648. 24 Trihydroxy Cholesterol Transport, EC 6.2.1.7
   cholest-5-ene-3beta,7alpha,24(S)-triol [cytosol] → cholest-5-ene-3beta,7alpha,24(S)-triol [extracellular] Closed in the default model.

2649. 25 Trihydroxy Cholesterol Transport, EC 6.2.1.7
   cholest-5-ene-3beta,7alpha,25-triol [endoplasmic reticulum] ⇌ cholest-5-ene-3beta,7alpha,25-triol [cytosol]

2650. 25 Trihydroxy Cholesterol Transport, EC 6.2.1.7
   cholest-5-ene-3beta,7alpha,25-triol [cytosol] ⇌ cholest-5-ene-3beta,7alpha,25-triol [extracellular]

2651. 27 Trihydroxy Cholesterol Transport
   cholest-5-ene-3beta,7alpha,27-triol [endoplasmic reticulum] ⇌ cholest-5-ene-3beta,7alpha,27-triol [cytosol]

2652. 27 Trihydroxy Cholesterol Transport
   cholest-5-ene-3beta,7alpha,27-triol [cytosol] ⇌ cholest-5-ene-3beta,7alpha,27-triol [extracellular]

2653. Transport Reaction
   arachidonate [lysosome] → arachidonate [endoplasmic reticulum]
   Evidence: PMID 11023036, 12739169, 12856180, 12883891, 1554704, 18021224, 4553030, 793184, 8725559, 8781017 Closed in the default model.

2654. Transport Reaction
   palmitate [lysosome] → palmitate [endoplasmic reticulum]
   Evidence: PMID 11023036, 12739169, 12856180, 12883891, 1554704, 18021224, 4553030, 793184, 8725559, 8781017 Closed in the default model.

2655. Solute Carrier Family 27 (Fatty Acid Transporter), Member 5 Tcdb:4.C.1.1.5 Tcdb:4.C.1.1.8
   stearidonic acid [lysosome] → stearidonic acid [endoplasmic reticulum]
   Genes: SLC27A5
   Evidence: PMID 11023036, 12739169, 12856180, 12883891, 1554704, 18021224, 4553030, 793184, 8725559, 8781017 Closed in the default model.

2656. Vesicular Transport
   linoleate [lysosome] → linoleate [endoplasmic reticulum]
   Evidence: PMID 11023036, 12739169, 12856180, 12883891, 1554704, 18021224, 4553030, 793184, 8725559, 8781017 Closed in the default model.

2657. Postulated Transport Reaction
   choloyl-CoA [endoplasmic reticulum] ⇌ choloyl-CoA [cytosol]
   Evidence: PMID 10884298, 6469982

2658. MAR01656
   choloyl-CoA [cytosol] → choloyl-CoA [peroxisome]
   Evidence: PMID 10884298, 6469982 Closed in the default model.

2659. MAR07758
   choloyl-CoA [cytosol] + H+ [inner mitochondria] → choloyl-CoA [mitochondria] + H+ [mitochondria]
   Genes: DBI

2660. Postulated Transport Reaction
   25(R)DHCA-CoA [endoplasmic reticulum] + ATP [endoplasmic reticulum] + H2O [endoplasmic reticulum] → 25(R)DHCA-CoA [peroxisome] + ADP [endoplasmic reticulum] + H+ [endoplasmic reticulum] + Pi [endoplasmic reticulum]
   Evidence: PMID 12543708, 17034878 Closed in the default model.

2661. Vesicular Transport
   ATP [peroxisome] + H2O [peroxisome] + taurocholate [peroxisome] → ADP [peroxisome] + H+ [peroxisome] + Pi [peroxisome] + taurocholate [extracellular]
   Evidence: PMID 12663868, 14716480, 15209530, 15297262, 1599411, 17416343, 9068608 Closed in the default model.

2662. Vesicular Transport
   ATP [peroxisome] + H2O [peroxisome] + taurochenodeoxycholate [peroxisome] → ADP [peroxisome] + H+ [peroxisome] + Pi [peroxisome] + taurochenodeoxycholate [extracellular]
   Evidence: PMID 15297262, 17416343 Closed in the default model.

2663. Vesicular Transport, EC 3.1.1.13
   gamma-linolenate [lysosome] → gamma-linolenate [endoplasmic reticulum]
   Evidence: PMID 11023036, 12739169, 12856180, 12883891, 1554704, 18021224, 4553030, 793184, 8725559, 8781017 Closed in the default model.

2664. Vesicular Transport, EC 3.1.1.13
   oleate [lysosome] → oleate [endoplasmic reticulum]
   Evidence: PMID 11023036, 12739169, 12856180, 12883891, 1554704, 18021224, 4553030, 793184, 8725559, 8781017 Closed in the default model.

2665. Vesicular Transport, EC 3.1.1.13
   palmitolate [lysosome] → palmitolate [endoplasmic reticulum]
   Evidence: PMID 11023036, 12739169, 12856180, 12883891, 1554704, 18021224, 4553030, 793184, 8725559, 8781017 Closed in the default model.

2666. Vesicular Transport
   linolenate [lysosome] → linolenate [endoplasmic reticulum]
   Evidence: PMID 11023036, 12739169, 12856180, 12883891, 1554704, 18021224, 4553030, 793184, 8725559, 8781017 Closed in the default model.

2667. Vesicular Transport
   dihomo-gamma-linolenate [lysosome] → dihomo-gamma-linolenate [endoplasmic reticulum]
   Evidence: PMID 11023036, 12739169, 12856180, 12883891, 1554704, 18021224, 4553030, 793184, 8725559, 8781017 Closed in the default model.

2668. Free Diffusion, EC 4.2.1.1
   formaldehyde [extracellular] ⇌ formaldehyde [cytosol]
   Evidence: PMID 10938543, 11493685, 12713833, 12747791, 14640555, 17259996, 17504134, 17826101, 7011879, 7672338

2669. MAR08532
   formaldehyde [cytosol] ⇌ formaldehyde [mitochondria]

2670. MAR03867
   formaldehyde [cytosol] → formaldehyde [peroxisome] Closed in the default model.

2671. MAR08531
   formaldehyde [cytosol] → formaldehyde [lysosome] Closed in the default model.

2672. Facilitated Diffusion, EC 4.2.1.1
   Pi [cytosol] → Pi [extracellular]
   Evidence: PMID 10938543, 11493685, 12713833, 12747791, 14640555, 17259996, 17504134, 17826101, 7011879, 7672338 Closed in the default model.

2673. Postulated Transport Reaction, EC 2.3.1.86
   palmitoleoyl-CoA [cytosol] ⇌ palmitoleoyl-CoA [mitochondria]

2674. Utilized Transport
   gamma-linolenoyl-CoA [cytosol] → gamma-linolenoyl-CoA [endoplasmic reticulum]
   Evidence: PMID 10049700, 10574970, 11389679, 11557028, 11564694, 12824232, 12930836, 14574404, 16288981, 911815 Closed in the default model.

2675. Utilized Transport
   dihomo-gamma-linolenoyl-CoA [cytosol] ⇌ dihomo-gamma-linolenoyl-CoA [endoplasmic reticulum]
   Evidence: PMID 10049700, 10574970, 11389679, 11557028, 11564694, 12824232, 12930836, 14574404, 16288981, 911815

2676. Phosphate Transport In/Out via Na+ Symporter
   1.5 Na+ [extracellular] + Pi [extracellular] ⇌ 1.5 Na+ [cytosol] + Pi [cytosol]
   Genes: SLC20A1 or SLC20A2
   Evidence: PMID 12759754

2677. Transport of Acetylcarnitine from Peroxisomes to Cytosol
   O-acetylcarnitine [peroxisome] → O-acetylcarnitine [cytosol]
   Genes: SLC25A20
   Evidence: PMID 11257506 Closed in the default model.

2678. O-Acetylcarnintine Transport into Mitochondria via Diffusion, EC 3.1.3.2
   O-acetylcarnitine [cytosol] → O-acetylcarnitine [mitochondria]
   Genes: SLC25A20
   Evidence: PMID 14598172, 977593 Closed in the default model.

2679. Transport of O-Acetylcarnitine
   Na+ [cytosol] + O-acetylcarnitine [cytosol] ⇌ Na+ [extracellular] + O-acetylcarnitine [extracellular]
   Genes: SLC22A5

2680. Transport of Acetyl Carnitine
   O-acetylcarnitine [extracellular] → O-acetylcarnitine [cytosol] Closed in the default model.

2681. Transport of Dimethylnonanoylcarnitine from Peroxisomes to Cytosol
   4,8-dimethylnonanoylcarnitine [peroxisome] → 4,8-dimethylnonanoylcarnitine [cytosol]
   Genes: SLC25A20 Closed in the default model.

2682. Transport of Docosapentenoylcoa into Peroxisomes.
   (4Z,7Z,10Z,13Z,16Z)-docosapentaenoyl-CoA [cytosol] + ATP [cytosol] + H2O [cytosol] → (4Z,7Z,10Z,13Z,16Z)-docosapentaenoyl-CoA [peroxisome] + ADP [cytosol] + H+ [cytosol] + Pi [cytosol]
   Genes: ABCD1 and ABCD2
   Evidence: PMID 18854420 Closed in the default model.

2683. Transport of 13-Docosenoylcoa into Peroxisomes
   ATP [cytosol] + H2O [cytosol] + 13-Docosenoyl Coenzyme A [cytosol] → ADP [cytosol] + H+ [cytosol] + Pi [cytosol] + 13-Docosenoyl Coenzyme A [peroxisome]
   Genes: ABCD1 and ABCD2
   Evidence: PMID 18854420 Closed in the default model.

2684. Transport of Behenoylcoa into Peroxisomes
   ATP [cytosol] + docosanoyl-CoA [cytosol] + H2O [cytosol] → ADP [cytosol] + docosanoyl-CoA [peroxisome] + H+ [cytosol] + Pi [cytosol]
   Genes: ABCD1 and ABCD2
   Evidence: PMID 18854420 Closed in the default model.

2685. Transport of Nervonylcoa into Peroxisomes
   (15Z)-tetracosenoyl-CoA [cytosol] + ATP [cytosol] + H2O [cytosol] → (15Z)-tetracosenoyl-CoA [peroxisome] + ADP [cytosol] + H+ [cytosol] + Pi [cytosol]
   Genes: ABCD1 and ABCD2
   Evidence: PMID 18854420 Closed in the default model.

2686. Transport of Phytanoylcoa from Cytosol to Peroxisomes.
   ATP [cytosol] + H2O [cytosol] + phytanoyl-CoA [cytosol] → ADP [cytosol] + H+ [cytosol] + phytanoyl-CoA [peroxisome] + Pi [cytosol]
   Genes: ABCD3
   Evidence: PMID 11356164 Closed in the default model.

2687. Transport of Stearidonylcoa into Peroxisomes.
   (6Z,9Z,12Z,15Z)-octadecatetraenoyl-CoA [cytosol] + ATP [cytosol] + H2O [cytosol] → ADP [cytosol] + H+ [cytosol] + Pi [cytosol] + (6Z,9Z,12Z,15Z)-octadecatetraenoyl-CoA [peroxisome]
   Genes: ABCD1 Closed in the default model.

2688. Transport of Alanylalanine by the Apical Pept1 Amino Acid Transporters
   H+ [extracellular] + D-alanyl-D-alanine [extracellular] → H+ [cytosol] + D-alanyl-D-alanine [cytosol]
   Genes: SLC15A1
   Evidence: PMID 7858848, 14965252, 14977407, 10330047

2689. Transport of L-Carnosine by the Apical Pept1 Amino Acid Transporters
   H+ [extracellular] + carnosine [extracellular] → carnosine [cytosol] + H+ [cytosol]
   Genes: SLC15A1
   Evidence: PMID 7858848, 14965252, 14977407, 10330047 Closed in the default model.

2690. Transport of Carnosine
   carnosine [extracellular] ⇌ carnosine [cytosol]

2691. Transport of Glycyl-Glycine by the Apical Pept1 Amino Acid Transporters
   Glycyl-Glycine [extracellular] → Glycyl-Glycine [cytosol]
   Genes: SLC15A1
   Evidence: PMID 7858848, 14965252, 14977407, 10330047

2692. Transport of Glycylphenylalanine by the Apical Pept1 Amino Acid Transporters
   H+ [extracellular] + Glycyl-Phenylalanine [extracellular] → H+ [cytosol] + Glycyl-Phenylalanine [cytosol]
   Genes: SLC15A1
   Evidence: PMID 7858848, 14965252, 14977407, 10330047 Closed in the default model.

2693. Transport of Glycylsarcosine by the Apical Pept1 Amino Acid Transporters
   H+ [extracellular] + Glycylsarcosine [extracellular] → H+ [cytosol] + Glycylsarcosine [cytosol]
   Genes: SLC15A1
   Evidence: PMID 7858848, 14965252, 14977407, 10330047

2694. Transport of L-Histidine by Hpt3 Or Hpt4 Peptide Transporters
   H+ [lysosome] + histidine [lysosome] → H+ [cytosol] + histidine [cytosol]
   Genes: SLC15A3 or SLC15A4
   Evidence: PMID 16289537, 12905028, 17681807

2695. Transport of Leucylglycine by the Apical Pept1 Amino Acid Transporters
   H+ [extracellular] + Leucyl-Glycine [extracellular] → H+ [cytosol] + Leucyl-Glycine [cytosol]
   Genes: SLC15A1
   Evidence: PMID 7858848, 14965252, 14977407, 10330047 Closed in the default model.

2696. Hydrolysis of Leucylglycine
   H2O + Leucyl-Glycine → glycine + leucine  (cytosol) Closed in the default model.

2697. Efflux of Alpha-Tocopherol into the Lyphatics in Chylomicrons
   alpha-tocopherol [cytosol] + ATP [cytosol] + H2O [cytosol] → ADP [cytosol] + alpha-tocopherol [extracellular] + H+ [cytosol] + Pi [cytosol]
   Genes: ABCA1
   Evidence: PMID 15213020, 17320165 Closed in the default model.

2698. Transport of 3Aib_D into Mitochondria
   D-3-amino-isobutanoate [cytosol] ⇌ D-3-amino-isobutanoate [mitochondria]

2699. Diffusion of S-Adenosyl-L-Homocysteine
   SAH [mitochondria] ⇌ SAH [cytosol]
   Evidence: PMID 8283303

2700. Transport of Q10
   ubiquinone [extracellular] ⇌ ubiquinone [cytosol]

2701. Transport of dATP into Mitochondria
   dATP [cytosol] → dATP [mitochondria]
   Evidence: PMID 16816105, 17403938 Closed in the default model.

2702. Transport of dCTP into Mitochondria
   dCTP [cytosol] → dCTP [mitochondria]
   Evidence: PMID 16816105, 17403938 Closed in the default model.

2703. Transport of dGTP into Mitochondria
   dGTP [cytosol] → dGTP [mitochondria]
   Evidence: PMID 16816105, 17403938 Closed in the default model.

2704. Transport of Dihydroxyacetone Phosphate into Cytosol
   DHAP [mitochondria] → DHAP [cytosol] Closed in the default model.

2705. MAR04393
   DHAP [cytosol] → DHAP [peroxisome]
   Evidence: PMID 17045662 Closed in the default model.

2706. Transport of dTTP into Mitochondria
   dTTP [cytosol] → dTTP [mitochondria]
   Evidence: PMID 16816105, 17403938 Closed in the default model.

2707. Acid Phosphatase (FMN), Extracellular
   H2O + FMN → Pi + riboflavin  (extracellular)
   Genes: ACP1 or ALPI Closed in the default model.

2708. MAR06505
   riboflavin [cytosol] ⇌ riboflavin [extracellular]

2709. MAR08730
   ATP [cytosol] + H2O [cytosol] + riboflavin [extracellular] → ADP [cytosol] + H+ [cytosol] + Pi [cytosol] + riboflavin [cytosol]
   Genes: SLC52A3 Closed in the default model.

2710. Secretion of Riboflavin
   ATP [cytosol] + H2O [cytosol] + riboflavin [cytosol] → ADP [cytosol] + H+ [cytosol] + Pi [cytosol] + riboflavin [extracellular]
   Genes: SLC52A1 or SLC52A2
   Evidence: PMID 21854757, 20463145 Closed in the default model.

2711. K Transport
   H+ [cytosol] + K+ [extracellular] → H+ [extracellular] + K+ [cytosol] Closed in the default model.

2712. Transport Reaction for Malate
   malate [peroxisome] → malate [cytosol]
   Evidence: PMID 17173541 Closed in the default model.

2713. Transport of NAD into Mitochondria
   NAD+ [cytosol] → NAD+ [mitochondria] Closed in the default model.

2714. (R)-Pantetheine Amidohydrolase
   H2O + pantetheine → pantothenate + cysteamine  (extracellular)

2715. Cysteamine:Oxygen Oxidoreductase, Extracellular
   O2 + cysteamine → H+ + hypotaurine  (extracellular) Closed in the default model.

2716. MAR04721
   Na+ [extracellular] + pantothenate [extracellular] → Na+ [cytosol] + pantothenate [cytosol]
   Genes: SLC5A6
   Evidence: PMID 10334869, 12603856, 17024033, 9516450 Closed in the default model.

2717. Release of Pantothenate
   pantothenate [cytosol] → pantothenate [extracellular]
   Evidence: PMID 21749321 Closed in the default model.

2718. MAR08930
   ATP [cytosol] + H2O [cytosol] + 2 Na+ [extracellular] + pantothenate [extracellular] → ADP [cytosol] + H+ [cytosol] + 2 Na+ [cytosol] + pantothenate [cytosol] + Pi [cytosol]
   Genes: SLC5A6 Closed in the default model.

2719. MAR09607
   2 Na+ [extracellular] + pantothenate [extracellular] → 2 Na+ [cytosol] + pantothenate [cytosol]
   Genes: SLC5A6 Closed in the default model.

2720. Pantothenate Sodium Symporter Ii
   ATP [cytosol] + H2O [cytosol] + Na+ [extracellular] + pantothenate [extracellular] → ADP [cytosol] + H+ [cytosol] + Na+ [cytosol] + pantothenate [cytosol] + Pi [cytosol]
   Genes: SLC5A6
   Evidence: PMID 10329687, 10334869, 12646417, 15561972, 9516450

2721. Transport of (R)-Pantothenate
   pantothenate [extracellular] → pantothenate [cytosol] Closed in the default model.

2722. Diphopshate Transporter, Mitochondrial
   PPi [cytosol] → PPi [mitochondria] Closed in the default model.

2723. Phosphopantetheine Adenylyltransferase, Extracellular
   ATP + H+ + phosphopantetheine → PPi + dephospho-CoA  (extracellular) Closed in the default model.

2724. Transport of Ubiquinol into Lymph
   ubiquinol [cytosol] ⇌ ubiquinol [extracellular]
   Evidence: PMID 17482886

2725. Secretion of Sulfocysteine into Extracellular Space
   S-Sulfo-L-Cysteine [cytosol] → S-Sulfo-L-Cysteine [extracellular]
   Evidence: PMID 2621485 Closed in the default model.

2726. Transport of Ubiquinol into Cytosol
   ubiquinol [mitochondria] ⇌ ubiquinol [cytosol]

2727. Transport of Ubiquinone into Mitochondria
   ubiquinone [cytosol] ⇌ ubiquinone [mitochondria]

2728. Transport of 3- (4-Hydroxyphenyl)Pyruvate
   4-hydroxyphenylpyruvate [extracellular] ⇌ 4-hydroxyphenylpyruvate [cytosol]

2729. MAR06781
   4-hydroxyphenylpyruvate [cytosol] + H+ [cytosol] ⇌ 4-hydroxyphenylpyruvate [mitochondria] + H+ [mitochondria]

2730. Transport of 3-Methyl-2-Oxobutanoate
   3-methyl-2-oxobutyrate [extracellular] ⇌ 3-methyl-2-oxobutyrate [cytosol]

2731. MAR03746
   3-methyl-2-oxobutyrate [cytosol] ⇌ 3-methyl-2-oxobutyrate [mitochondria]

2732. 3-Methyl-2-Oxobutanoate Mitochondrial Transport via Proton Symport
   3-methyl-2-oxobutyrate [cytosol] + H+ [cytosol] → 3-methyl-2-oxobutyrate [mitochondria] + H+ [mitochondria]
   Evidence: PMID 8428987 Closed in the default model.

2733. Transport of 3-Methyl-2-Oxopentanoate
   2-oxo-3-methylvalerate [extracellular] ⇌ 2-oxo-3-methylvalerate [cytosol]

2734. MAR08093
   2-oxo-3-methylvalerate [cytosol] + H+ [cytosol] → 2-oxo-3-methylvalerate [mitochondria] + H+ [mitochondria] Closed in the default model.

2735. Transport of 4-Methyl-2-Oxopentanoate
   4-methyl-2-oxopentanoate [extracellular] ⇌ 4-methyl-2-oxopentanoate [cytosol]

2736. MAR08099
   4-methyl-2-oxopentanoate [cytosol] + H+ [cytosol] → 4-methyl-2-oxopentanoate [mitochondria] + H+ [mitochondria]

2737. Transport of 5-S-Methyl-5-Thioadenosine
   5-methylthioadenosine [extracellular] ⇌ 5-methylthioadenosine [cytosol]

2738. Transport of 5-Oxoprolinate
   2 Na+ [extracellular] + 5-oxoproline [extracellular] ⇌ 5-oxoproline [cytosol] + 2 Na+ [cytosol]

2739. Transport of S-Adenosyl-L-Homocysteine
   SAH [extracellular] → SAH [cytosol] Closed in the default model.

2740. Transport of 5-Amino-1- (5-Phospho-D-Ribosyl)Imidazole-4-Carboxamide, EC 1.1.1.44
   AICAR [extracellular] → AICAR [cytosol] Closed in the default model.

2741. Transport of Anthranilate
   anthranilate [extracellular] ⇌ anthranilate [cytosol]

2742. Transport of N-Carbamoyl-L-Aspartate
   N-carbamoyl-L-aspartate [extracellular] ⇌ N-carbamoyl-L-aspartate [cytosol]

2743. Transport of Glyceraldehyde
   Na+ [extracellular] + glyceraldehyde [extracellular] ⇌ glyceraldehyde [cytosol] + Na+ [cytosol]

2744. Transport of 3-Ureidopropionate
   H+ [extracellular] + 3-ureidopropionate [extracellular] → 3-ureidopropionate [cytosol] + H+ [cytosol] Closed in the default model.

2745. Transport of 3-Ureidopropionate
   3-ureidopropionate [extracellular] → 3-ureidopropionate [cytosol] Closed in the default model.

2746. Transport of Kynurenic Acid
   4-hydroxy-2-quinolinecarboxylic acid [extracellular] → 4-hydroxy-2-quinolinecarboxylic acid [cytosol] Closed in the default model.

2747. Transport of 3-Hydroxyanthranilate
   3-hydroxyanthranilate [extracellular] ⇌ 3-hydroxyanthranilate [cytosol]

2748. Transport of 2-Phospho-D-Glycerate
   2-phospho-D-glycerate [extracellular] ⇌ 2-phospho-D-glycerate [cytosol]

2749. Transport of Choline Phosphate
   phosphocholine [extracellular] ⇌ phosphocholine [cytosol]

2750. MAR08244
   phosphocholine [cytosol] → phosphocholine [lysosome] Closed in the default model.

2751. MAR08243
   phosphocholine [cytosol] → phosphocholine [Golgi apparatus] Closed in the default model.

2752. Choline Phosphate Intracellular Transport
   phosphocholine [cytosol] → phosphocholine [nucleus] Closed in the default model.

2753. Transport of Cystine
   L-cystathionine [extracellular] ⇌ L-cystathionine [cytosol]

2754. Transport of dCMP
   dCMP [extracellular] ⇌ dCMP [cytosol]

2755. DCMPtm
   dCMP [mitochondria] ⇌ dCMP [cytosol]

2756. Transport of Dihydroxyacetone Phosphate
   DHAP [extracellular] → DHAP [cytosol] Closed in the default model.

2757. Transport of Dimethylglycine
   dimethylglycine [extracellular] ⇌ dimethylglycine [cytosol]

2758. MAR08438
   dimethylglycine [cytosol] ⇌ dimethylglycine [mitochondria]

2759. Transport of Fumarate
   fumarate [extracellular] ⇌ fumarate [cytosol]

2760. MAR03971
   fumarate [cytosol] + Pi [mitochondria] → fumarate [mitochondria] + Pi [cytosol]
   Genes: SLC25A10 Closed in the default model.

2761. MAR06521
   fumarate [cytosol] + thiosulfate [mitochondria] → fumarate [mitochondria] + thiosulfate [cytosol]
   Genes: SLC25A10 Closed in the default model.

2762. MAR08741
   fumarate [cytosol] + sulfite [mitochondria] → fumarate [mitochondria] + sulfite [cytosol]
   Genes: SLC25A10 Closed in the default model.

2763. MAR08742
   fumarate [cytosol] + sulfate [mitochondria] → fumarate [mitochondria] + sulfate [cytosol]
   Genes: SLC25A10 Closed in the default model.

2764. Transport of Glycerophosphocholine
   sn-glycerol-3-PC [extracellular] ⇌ sn-glycerol-3-PC [cytosol]

2765. Transport of D-Glucuronate
   glucuronate [extracellular] ⇌ glucuronate [cytosol]

2766. MAR08887
   glucuronate [cytosol] + H+ [cytosol] ⇌ glucuronate [lysosome] + H+ [lysosome]
   Genes: SLC17A5

2767. MAR08886
   glucuronate [cytosol] → glucuronate [endoplasmic reticulum] Closed in the default model.

2768. Transport of Xanthine
   xanthine [extracellular] ⇌ xanthine [cytosol]

2769. MAR04647
   xanthine [cytosol] → xanthine [peroxisome] Closed in the default model.

2770. Transport of XMP
   xanthosine-5-phosphate [extracellular] → xanthosine-5-phosphate [cytosol] Closed in the default model.

2771. Transport of Xanthosine
   xanthosine [extracellular] ⇌ xanthosine [cytosol]

2772. Transport of 3-Phospho-D-Glycerate
   3-phospho-D-glycerate [extracellular] ⇌ 3-phospho-D-glycerate [cytosol]

2773. MAR04367
   3-phospho-D-glycerate [cytosol] ⇌ 3-phospho-D-glycerate [mitochondria]
   Evidence: PMID 4358819

2774. Transport of UDP-Glucuronate
   UDP-glucuronate [extracellular] ⇌ UDP-glucuronate [cytosol]

2775. MAR07568, EC 2.4.1.212
   UDP-glucuronate [cytosol] + UDP-N-acetylglucosamine [cytosol] → 2 H+ [cytosol] + hyaluronan biosynthesis, precursor 1 [extracellular] + 2 UDP [cytosol]
   Genes: HAS3 or HAS1 or HAS2 Closed in the default model.

2776. MAR07569, EC 2.4.1.212
   hyaluronan biosynthesis, precursor 1 [extracellular] + UDP-glucuronate [cytosol] + UDP-N-acetylglucosamine [cytosol] → 2 H+ [cytosol] + hyaluronate [extracellular] + 2 UDP [cytosol]
   Genes: HAS3 or HAS1 or HAS2 Closed in the default model.

2777. MAR07570
   hyaluronate [extracellular] → hyaluronate [lysosome]

2778. Transport of IMP
   IMP [extracellular] ⇌ IMP [cytosol]

2779. Transport of Glycerophosphoric Acid
   sn-glycerol-3-phosphate [extracellular] ⇌ sn-glycerol-3-phosphate [cytosol]

2780. MAR06389
   Pi [mitochondria] + sn-glycerol-3-phosphate [cytosol] → Pi [cytosol] + sn-glycerol-3-phosphate [mitochondria]
   Genes: SLC37A1
   Evidence: PMID 12811562

2781. MAR08891
   sn-glycerol-3-phosphate [cytosol] → sn-glycerol-3-phosphate [mitochondria] Closed in the default model.

2782. MAR05414
   sn-glycerol-3-phosphate [cytosol] → sn-glycerol-3-phosphate [peroxisome]
   Evidence: PMID 17045662 Closed in the default model.

2783. Transport of Nicotinate D-Ribonucleotide
   nicotinate ribonucleotide [extracellular] → nicotinate ribonucleotide [cytosol] Closed in the default model.

2784. MAR04275
   nicotinate ribonucleotide [cytosol] → nicotinate ribonucleotide [nucleus] Closed in the default model.

2785. Transport of Orotidylic Acid
   orotidine-5-phosphate [extracellular] → orotidine-5-phosphate [cytosol] Closed in the default model.

2786. Heme Transport by ABCg2
   ATP [cytosol] + H2O [cytosol] + heme [cytosol] → ADP [cytosol] + H+ [cytosol] + heme [extracellular] + Pi [cytosol]
   Genes: ABCG2 Closed in the default model.

2787. Transport of L-Arginosuccinic Acid
   argininosuccinate [cytosol] → argininosuccinate [extracellular]

2788. Transport of Azelaic Acid (C08261, Azelate), Extracellular
   azelaic acid [cytosol] ⇌ azelaic acid [extracellular]

2789. Secretion of 3-Methyl-Thio-Propionate, EC 3.1.1.3
   3-Methyl-Thio-Propionate [cytosol] → 3-Methyl-Thio-Propionate [extracellular]
   Evidence: PMID 3899101, 3085650, 1770796, 3689352 Closed in the default model.

2790. Formation of Glycerol-3-Phosphate, EC 3.1.1.4
   Glycerol 2-Phosphate → sn-glycerol-3-phosphate  (cytosol)
   Evidence: PMID 182119, 3829393 Closed in the default model.

2791. Transport of Phenyl Lactate, EC 3.1.1.4
   H+ [cytosol] + Phenyllactate [cytosol] → H+ [extracellular] + Phenyllactate [extracellular] Closed in the default model.

2792. Transport of 21-Hydroxypregnenolone, Active Transport, EC 3.1.1.4
   21-hydroxypregnenolone [cytosol] + ATP [cytosol] + H2O [cytosol] → ADP [cytosol] + H+ [cytosol] + Pi [cytosol] + 21-hydroxypregnenolone [extracellular] Closed in the default model.

2793. Transport of 21-Hydroxypregnenolone, Diffusion, EC 3.1.1.4
   21-hydroxypregnenolone [cytosol] ⇌ 21-hydroxypregnenolone [extracellular]

2794. Transport of 3- (4-Hydroxyphenyl)Lactate, EC 3.1.1.4
   4-hydroxyphenyllactate [cytosol] + H+ [cytosol] ⇌ H+ [extracellular] + 4-hydroxyphenyllactate [extracellular]

2795. Transport of 3- (3-Hydroxy-Phenyl)Propionate Hydroxy Derivative Glucuronide into Urine, EC 3.1.1.4
   3-(3-Hydroxy-Phenyl)Propionate Hydroxy Derivative Glucuronide [cytosol] ⇌ 3-(3-Hydroxy-Phenyl)Propionate Hydroxy Derivative Glucuronide [extracellular]
   Evidence: PMID 11375750

2796. Transpot of 3-Hydroxypropionate, EC 3.1.1.4
   hydracrylate [cytosol] ⇌ hydracrylate [extracellular]

2797. Transport of 3-Methoxytyramine, Diffusion, EC 3.1.1.4
   3-methoxytyramine [cytosol] → 3-methoxytyramine [extracellular] Closed in the default model.

2798. Transport of 3-Ureidoisobutyrate, Diffusion, EC 3.1.1.4
   3-ureidoisobutyrate [cytosol] → 3-ureidoisobutyrate [extracellular] Closed in the default model.

2799. Diffusion of 4-Acetamidobutanoate, EC 3.1.1.4
   4-acetamidobutanoate [extracellular] ⇌ 4-acetamidobutanoate [cytosol]

2800. Transport of 4- (Trimethylammonio)Butanoate, Sodium Symport, EC 3.1.1.4
   gamma-butyrobetaine [cytosol] + Na+ [cytosol] → Na+ [extracellular] + gamma-butyrobetaine [extracellular] Closed in the default model.

2801. Transport of 4- (Trimethylammonio)Butanoate, Proton Symport, EC 3.1.1.4
   gamma-butyrobetaine [cytosol] + H+ [cytosol] ⇌ H+ [extracellular] + gamma-butyrobetaine [extracellular]

2802. Transport of 5, 6-Dihydrouracil, Sodium Symport, EC 3.1.1.4
   5,6-Dihydrouracil [cytosol] + Na+ [cytosol] ⇌ Na+ [extracellular] + 5,6-Dihydrouracil [extracellular]

2803. Transport of 5, 6-Dihydrouracil, Diffusion, EC 3.1.1.4
   5,6-Dihydrouracil [cytosol] → 5,6-Dihydrouracil [extracellular] Closed in the default model.

2804. Transport of 5(S)-HPETE, Active Transport, EC 3.1.1.4
   5(S)-HPETE [cytosol] + ATP [cytosol] + H2O [cytosol] → ADP [cytosol] + H+ [cytosol] + Pi [cytosol] + 5(S)-HPETE [extracellular]
   Evidence: PMID 9831619, 5555776, 23104810 Closed in the default model.

2805. Transport of 5(S)-HPETE, Diffusion, EC 3.1.1.4
   5(S)-HPETE [cytosol] → 5(S)-HPETE [extracellular] Closed in the default model.

2806. D-Arabitol Transport via Diffusion, EC 3.1.1.4
   D-Arabitol [extracellular] → D-Arabitol [cytosol] Closed in the default model.

2807. D-Arabitol Transport in via Proton Symporter, EC 3.1.1.4
   H+ [extracellular] + D-Arabitol [extracellular] ⇌ H+ [cytosol] + D-Arabitol [cytosol]

2808. Transport of N-Acetyl-L-Glutamate, Diffusion, EC 3.1.1.4
   N-acetyl-L-glutamate [cytosol] → N-acetyl-L-glutamate [extracellular] Closed in the default model.

2809. Intra-Cellular Transport of Acetyl-Glycine, EC 3.1.1.4
   Acetyl-Glycine [mitochondria] ⇌ Acetyl-Glycine [cytosol]
   Evidence: PMID 24816252

2810. Extracellular Transport of Acetyl-Glycine, EC 3.1.1.4
   Acetyl-Glycine [cytosol] ⇌ Acetyl-Glycine [extracellular]
   Evidence: PMID 24816252

2811. Intracellular Transport of Acetyl-Lysine, EC 3.1.1.4
   Acetyl-L-Lysine [mitochondria] → Acetyl-L-Lysine [cytosol] Closed in the default model.

2812. Transport of Acetyl-Lysine, Extracellular, EC 3.1.1.4
   Acetyl-L-Lysine [cytosol] → Acetyl-L-Lysine [extracellular] Closed in the default model.

2813. Diffusion of N(2)-Acetyl-L-Ornithine, EC 3.1.1.4
   N-acetylornithine [cytosol] ⇌ N-acetylornithine [extracellular]

2814. Intra-Cellular Transport of Acetyl-Threonine, EC 3.1.1.4
   Acetyl-Threonine [mitochondria] → Acetyl-Threonine [cytosol]
   Evidence: PMID 24816252 Closed in the default model.

2815. Extracellular Transport of Acetyl-Threonine, EC 3.1.1.4
   Acetyl-Threonine [cytosol] → Acetyl-Threonine [extracellular]
   Evidence: PMID 24816252 Closed in the default model.

2816. Transport of Adipic Acid, Diffusion, EC 3.1.1.4
   Adipic Acid [cytosol] ⇌ Adipic Acid [extracellular]
   Evidence: PMID 20086080, 16829065, 19801636, 10446294

2817. Secretion of 2-Hydroxyadipic Acid, EC 3.1.1.4
   2-Hydroxyadipic Acid [cytosol] → 2-Hydroxyadipic Acid [extracellular] Closed in the default model.

2818. Transport of Allantoin, EC 3.1.1.4
   allantoin [cytosol] ⇌ allantoin [extracellular]

2819. Transport of S-Adenosyl-L-Methionine, Paracellular Transport, EC 3.1.1.4
   SAM [cytosol] ⇌ SAM [extracellular]
   Evidence: PMID 15901349

2820. Secretion of 19-Hydroxyandrost-4-Ene-3, 17-Dione, EC 3.1.2.2
   19-Hydroxyandrost-4-Ene-3,17-Dione [cytosol] → 19-Hydroxyandrost-4-Ene-3,17-Dione [extracellular] Closed in the default model.

2821. Transport of Biliverdin, EC 3.1.2.2
   biliverdin [cytosol] + Na+ [cytosol] → Na+ [extracellular] + biliverdin [extracellular] Closed in the default model.

2822. (S)-2-Aminobutanoate, EC 3.1.2.2
   (S)-2-aminobutanoate [cytosol] ⇌ (S)-2-aminobutanoate [extracellular]

2823. Transport of N-Acetylmethionine, Extracellular, EC 3.1.4.2
   Na+ [cytosol] + N-acetylmethionine [cytosol] → Na+ [extracellular] + N-acetylmethionine [extracellular]
   Genes: SLC13A3
   Evidence: PMID 15337171, 21554324 Closed in the default model.

2824. Transport of N-Acetylmethionine, Intracellular, EC 3.5.1.17
   N-acetylmethionine [cytosol] → N-acetylmethionine [mitochondria]
   Evidence: PMID 15337171, 21554324 Closed in the default model.

2825. Transport of Lithocholate, Intracellular
   lithocholate [endoplasmic reticulum] → lithocholate [cytosol] Closed in the default model.

2826. Transport of Deoxycholate
   3alpha,12alpha-dihydroxy-5beta-cholanate [cytosol] + ATP [cytosol] + H2O [cytosol] → ADP [cytosol] + H+ [cytosol] + Pi [cytosol] + 3alpha,12alpha-dihydroxy-5beta-cholanate [extracellular]
   Genes: ABCB11 or ABCC3 or ABCC11 Closed in the default model.

2827. Transport of 13(S)-HPODE, Active
   13(S)-HPODE [cytosol] + ATP [cytosol] + H2O [cytosol] → ADP [cytosol] + H+ [cytosol] + Pi [cytosol] + 13(S)-HPODE [extracellular]
   Evidence: PMID 9831619, 5555776, 23104810 Closed in the default model.

2828. Transport of 13(S)-HPODE, Diffusion
   13(S)-HPODE [cytosol] ⇌ 13(S)-HPODE [extracellular]

2829. Transport of 5(S)-HETE, Active Transport
   5(S)-HETE [cytosol] + ATP [cytosol] + H2O [cytosol] → ADP [cytosol] + H+ [cytosol] + Pi [cytosol] + 5(S)-HETE [extracellular]
   Evidence: PMID 9831619, 5555776, 23104810 Closed in the default model.

2830. Transport of 5(S)-HETE, Diffusion
   5(S)-HETE [cytosol] ⇌ 5(S)-HETE [extracellular]

Subsystem: Transport reactions